Path2Models BMID000000142132: Glutathione metabolism
Organism: Escherichia coli O78:H11 (strain H10407 / ETEC)
19 reactions and 18 genes.
The model assigns no subsystems; reactions are grouped by the KEGG pathway of their KEGG reaction, so a group may be only a fragment of its pathway. Arrows are two-way because the pipeline did not curate directions.

1. D-glucose-6-phosphate:NADP+ 1-oxidoreductase, EC 1.1.1.49
   H(+) + 6-O-phosphono-D-glucono-1,5-lactone + NADPH <-> NADP(+) + beta-D-glucose 6-phosphate(2-)  (intracellular)
   Genes: ETEC_1885

2. 6-phospho-D-gluconate:NADP+ 2-oxidoreductase (decarboxylating), EC 1.1.1.-, 1.1.1.44
   CO(2) + D-ribulose 5-phosphate(2-) + NADPH <-> 6-phosphonatooxy-D-gluconate + NADP(+)  (intracellular)
   Genes: ETEC_2173

3. Isocitrate:NADP+ oxidoreductase (decarboxylating), EC 1.1.1.42
   CO(2) + 2-oxoglutarate + NADPH <-> NADP(+) + isocitrate(3-)  (intracellular)
   Genes: ETEC_1260

4. glutathione:NADP+ oxidoreductase, EC 1.6.4.2, 1.8.1.7
   H(+) + glutathione disulfide(2-) + NADPH <-> NADP(+) + 2 glutathione  (intracellular)
   Genes: ETEC_3747

5. glutathione:hydrogen-peroxide oxidoreductase, EC 1.11.1.9
   hydrogen peroxide + 2 glutathione <-> glutathione disulfide(2-) + 2 H2O  (intracellular)
   Genes: ETEC_1743

6. gamma-L-glutamyl-L-cysteine:glycine ligase (ADP-forming), EC 6.3.2.3
   H(+) + glutathione + ADP + phosphate <-> glycine + ATP + L-gamma-glutamyl-L-cysteinate(1-)  (intracellular)
   Genes: ETEC_3137

7. L-glutamate:L-cysteine gamma-ligase (ADP-forming), EC 6.3.2.2
   H(+) + L-gamma-glutamyl-L-cysteinate(1-) + ADP + phosphate <-> ATP + L-cysteine zwitterion + L-glutamate  (intracellular)
   Genes: ETEC_2884

8. L-cysteinylglycine dipeptidase, EC 3.4.11.1, 3.4.11.2, 3.4.11.23, 3.4.13.-, 3.4.13.18, 3.4.13.3
   H2O + L-cysteinylglycine <-> glycine + L-cysteine zwitterion  (intracellular)
   Genes: ETEC_1000 or ETEC_4606 or ETEC_2680 or ETEC_0260

9. R04951, EC 3.4.11.1, 3.4.11.2, 3.4.11.23, 3.4.13.-
   H2O + R-S-Cysteinylglycine <-> S-alkyl-L-cysteine + glycine  (intracellular)
   Genes: ETEC_1000 or ETEC_4606 or ETEC_2680 or ETEC_0260

10. (5-Glutamyl)-peptide:amino-acid 5-glutamyltransferase, EC 2.3.2.2
   H2O + R-S-Glutathione <-> H(+) + R-S-Cysteinylglycine + L-glutamate  (intracellular)
   Genes: ETEC_3693

11. glutathione gamma-glutamylaminopeptidase, EC 2.3.2.2, 3.4.11.4, 3.4.19.13
   H2O + glutathione <-> L-cysteinylglycine + L-glutamate  (intracellular)
   Genes: ETEC_3693

12. glutathione:L-amino-acid 5-glutamyltransferase, EC 2.3.2.2
   H(+) + an L-amino acid + glutathione <-> 5-L-glutamyl amino acid + L-cysteinylglycine  (intracellular)
   Genes: ETEC_3693

13. RX:glutathione R-transferase, EC 2.5.1.18
   hexyl group + R-S-Glutathione <-> glutathione + RX  (intracellular)
   Genes: ETEC_1670 or ETEC_2437

14. gamma-L-glutamyl-L-cysteinyl-glycine:spermidine ligase (ADP-forming), EC 6.3.1.8, 6.3.1.9
   H(+) + glutathionylspermidinium(2+) + ADP + phosphate <-> spermidine(3+) + ATP + glutathione  (intracellular)
   Genes: ETEC_3262

15. gamma-L-glutamyl-L-cysteinyl-glycine:spermidine amidase, EC 3.5.1.-, 3.5.1.78
   spermidine(3+) + glutathione <-> glutathionylspermidinium(2+) + H2O  (intracellular)
   Genes: ETEC_3262

16. S-adenosylmethioninamine:putrescine 3-aminopropyltransferase, EC 2.5.1.16
   H(+) + spermidine(3+) + 5'-S-methyl-5'-thioadenosine <-> putrescine + S-adenosylmethioninaminium  (intracellular)
   Genes: ETEC_0117

17. S-adenosylmethioninamine:spermidine 3-aminopropyltransferase, EC 2.5.1.16, 2.5.1.22
   H(+) + 5'-S-methyl-5'-thioadenosine + spermine(4+) <-> spermidine(3+) + S-adenosylmethioninaminium  (intracellular)
   Genes: ETEC_0117

18. S-adenosylmethioninamine:cadaverine 3-aminopropyltransferase, EC 2.5.1.16
   H(+) + 5'-S-methyl-5'-thioadenosine + aminopropylcadaverine <-> S-adenosylmethioninaminium + cadaverine  (intracellular)
   Genes: ETEC_0117

19. L-ornithine carboxy-lyase (putrescine-forming), EC 4.1.1.17
   H(+) + L-ornithinium(1+) <-> putrescine + CO(2)  (intracellular)
   Genes: ETEC_0709 or ETEC_3155